# Metabolic pathways - Janthinobacterium sp. Marseille (part 5 of 7)
KEGG pathway mms01100
Organism: Janthinobacterium sp. Marseille (Prokaryotes > Bacteria > Betaproteobacteria > Janthinobacterium)
The steps and any description are KEGG's general ones. This genome's genes are matched to them by orthology.
Only part of this genome's gene assignments is listed here.

## Ketone body biosynthesis, acetyl-CoA => acetoacetate/3-hydroxybutyrate/acetone (module M00088, partly present)
Step 3: (S)-3-Hydroxy-3-methylglutaryl-CoA <=> Acetoacetate + Acetyl-CoA. (S)-3-Hydroxy-3-methylglutaryl-CoA <=> Acetyl-CoA + Acetoacetate (R01360, EC 4.1.3.4). Catalysed by hydroxymethylglutaryl-CoA lyase: hmgL (mma_0124).
Step 4: Acetoacetate <=> (R)-3-Hydroxybutanoate. (R)-3-Hydroxybutanoate + NAD+ <=> Acetoacetate + NADH + H+ (R01361, EC 1.1.1.30). Catalysed by 3-hydroxybutyrate dehydrogenase: bdh (mma_1483).
Step 5: From the product of step 3: Acetoacetate <=> Acetone. Reaction R01366.

## Thiamine salvage pathway, HMP/HET => TMP (module M00899, partly present)
Step 1: 5-(2-Hydroxyethyl)-4-methylthiazole <=> 4-Methyl-5-(2-phosphooxyethyl)thiazole. Reaction R04448.
Step 2: New starting compound: 4-Amino-5-hydroxymethyl-2-methylpyrimidine <=> 4-Amino-2-methyl-5-(phosphooxymethyl)pyrimidine. ATP + 4-Amino-5-hydroxymethyl-2-methylpyrimidine <=> ADP + 4-Amino-2-methyl-5-(phosphooxymethyl)pyrimidine (R03471, EC 2.7.1.49). Catalysed by hydroxymethylpyrimidine/phosphomethylpyrimidine kinase: thiD1, thiD2.
Step 3: 4-Amino-2-methyl-5-(phosphooxymethyl)pyrimidine <=> 4-Amino-5-hydroxymethyl-2-methylpyrimidine diphosphate. Reaction R04509 (thiD1, thiD2), as in step 7 of module M00127.
Step 4: 4-Amino-5-hydroxymethyl-2-methylpyrimidine diphosphate + 4-Methyl-5-(2-phosphooxyethyl)thiazole <=> Thiamin monophosphate. 4-Amino-5-hydroxymethyl-2-methylpyrimidine diphosphate + 4-Methyl-5-(2-phosphooxyethyl)thiazole <=> Diphosphate + Thiamin monophosphate (R03223, EC 2.5.1.3). Catalysed by thiamine-phosphate pyrophosphorylase: thiE.

## C10-C20 isoprenoid biosynthesis, bacteria (module M00364, partly present)
Step 1: Dimethylallyl diphosphate + Isopentenyl diphosphate <=> Geranyl diphosphate. Dimethylallyl diphosphate + Isopentenyl diphosphate <=> Diphosphate + Geranyl diphosphate (R01658, EC 2.5.1.1). Catalysed by farnesyl diphosphate synthase: ispA (mma_0330).
Step 2: Geranyl diphosphate + Isopentenyl diphosphate <=> trans,trans-Farnesyl diphosphate. Geranyl diphosphate + Isopentenyl diphosphate <=> Diphosphate + trans,trans-Farnesyl diphosphate (R02003, EC 2.5.1.10). Catalysed by farnesyl diphosphate synthase: ispA.
Step 3: trans,trans-Farnesyl diphosphate + Isopentenyl diphosphate <=> Geranylgeranyl diphosphate. Reaction R02061.

## Polyamine biosynthesis, arginine => agmatine => putrescine => spermidine (module M00133, partly present)
Step 1: L-Arginine <=> Agmatine. L-Arginine <=> Agmatine + CO2 (R00566, EC 4.1.1.19). Catalysed by arginine decarboxylase: adi (mma_1191).
Step 2: Agmatine <=> Putrescine. Reaction R01157.
Step 3: New starting compound: S-Adenosyl-L-methionine <=> S-Adenosylmethioninamine. Reaction R00178.
Step 4: S-Adenosylmethioninamine + Putrescine <=> Spermidine. S-Adenosylmethioninamine + Putrescine <=> 5'-Methylthioadenosine + Spermidine (R01920, EC 2.5.1.16). Catalysed by spermidine synthase: mma_1956.

## UDP-Glc biosynthesis, Glc => UDP-Glc (module M00549, partly present)
Step 1: alpha-D-Glucose <=> alpha-D-Glucose 6-phosphate. Reaction R01786 or R02189.
Step 2: alpha-D-Glucose 6-phosphate <=> D-Glucose 1-phosphate. D-Glucose 1-phosphate <=> alpha-D-Glucose 6-phosphate (R00959, EC 5.4.2.2). Catalysed by phosphomannomutase / phosphoglucomutase: algC.
Step 3: D-Glucose 1-phosphate <=> UDP-glucose. UTP + D-Glucose 1-phosphate <=> Diphosphate + UDP-glucose (R00289, EC 2.7.7.9). Catalysed by UTP--glucose-1-phosphate uridylyltransferase: galU (mma_2064); UTP---glucose-1-phosphate uridylyltransferase: mpg (mma_0645).

## UDP-L-FucNAc biosynthesis, UDP-GlcNAc => UDP-L-FucNAc (module M00923, partly present)
Step 1: UDP-N-acetyl-alpha-D-glucosamine <=> UDP-2-acetamido-2,6-dideoxy-beta-L-arabino-hexos-4-ulose. UDP-N-acetyl-alpha-D-glucosamine <=> UDP-2-acetamido-2,6-dideoxy-beta-L-arabino-hexos-4-ulose + H2O (R09697, EC 4.2.1.115). Catalysed by UDP-N-acetylglucosamine 4,6-dehydratase: mma_2258.
Step 2: UDP-2-acetamido-2,6-dideoxy-beta-L-arabino-hexos-4-ulose <=> UDP-2-acetamido-2,6-dideoxy-beta-L-lyxo-4-hexulose. Reaction R12553.
Step 3: UDP-2-acetamido-2,6-dideoxy-beta-L-lyxo-4-hexulose <=> UDP-2-acetamido-2,6-dideoxy-beta-L-talose. Reaction R12552.
Step 4: UDP-2-acetamido-2,6-dideoxy-beta-L-talose <=> UDP-N-acetyl-beta-L-fucosamine (R10676, EC 5.1.3.28). Catalysed by UDP-N-acetyl-L-fucosamine synthase: wecB1 (mma_2257).

## GDP-DDmanHep biosynthesis, sedoheptulose-7P => GDP-DDmanHep (module M01028, partly present)
Step 1: Sedoheptulose 7-phosphate <=> D-glycero-alpha-D-manno-Heptose 7-phosphate (R09769, EC 5.3.1.28). Catalysed by D-sedoheptulose 7-phosphate isomerase: gmhA (mma_0205).
Step 2: D-glycero-alpha-D-manno-Heptose 7-phosphate <=> D-glycero-alpha-D-manno-Heptose 1,7-bisphosphate. Reaction R09770.
Step 3: D-glycero-alpha-D-manno-Heptose 1,7-bisphosphate <=> D-glycero-alpha-D-manno-Heptose 1-phosphate. D-glycero-alpha-D-manno-Heptose 1,7-bisphosphate + H2O <=> D-glycero-alpha-D-manno-Heptose 1-phosphate + Orthophosphate (R09771, EC 3.1.3.83). Catalysed by D-glycero-D-manno-heptose 1,7-bisphosphate phosphatase: mma_0424.
Step 4: D-glycero-alpha-D-manno-Heptose 1-phosphate <=> GDP-D-glycero-alpha-D-manno-heptose. Reaction R09772.

## Further reactions
3-Oxopropanoate <=> 3-Hydroxypropanoate. 3-Hydroxypropanoate + NADP+ <=> 3-Oxopropanoate + NADPH + H+ (R09289, EC 1.1.1.-). Catalysed by 3-hydroxypropanoate dehydrogenase: mma_0715; 3-hydroxy acid dehydrogenase / malonic semialdehyde reductase: mma_2462.
3-Hydroxypropionyl-CoA <=> Propenoyl-CoA. 3-Hydroxypropionyl-CoA <=> Propenoyl-CoA + H2O (R03045, EC 4.2.1.17). Catalysed by enoyl-CoA hydratase: paaG1.
(S)-Methylmalonyl-CoA <=> (R)-Methylmalonyl-CoA. (R)-Methylmalonyl-CoA <=> (S)-Methylmalonyl-CoA (R02765, EC 5.1.99.1). Catalysed by methylmalonyl-CoA/ethylmalonyl-CoA epimerase: mma_1881.
2-Hydroxy-2,4-pentadienoate <=> 4-Hydroxy-2-oxopentanoate. 2-Hydroxy-2,4-pentadienoate + H2O <=> 4-Hydroxy-2-oxopentanoate (R02601, EC 4.2.1.80). Catalysed by 2-keto-4-pentenoate hydratase: mhpD (mma_0313).
3-Oxo-OPC8-CoA <=> OPC6-CoA. OPC6-CoA + Acetyl-CoA <=> CoA + 3-Oxo-OPC8-CoA (R07891, EC 2.3.1.16). Catalysed by acetyl-CoA acyltransferase: fadA.
3-Oxo-OPC6-CoA <=> OPC4-CoA. OPC4-CoA + Acetyl-CoA <=> CoA + 3-Oxo-OPC6-CoA (R07895, EC 2.3.1.16). Catalysed by acetyl-CoA acyltransferase: fadA.
3-Oxo-OPC4-CoA <=> (+)-7-Isojasmonic acid CoA. (+)-7-Isojasmonic acid CoA + Acetyl-CoA <=> CoA + 3-Oxo-OPC4-CoA (R07899, EC 2.3.1.16). Catalysed by acetyl-CoA acyltransferase: fadA.
Acetoacetyl-CoA <=> (R)-3-Hydroxybutanoyl-CoA. (R)-3-Hydroxybutanoyl-CoA + NADP+ <=> Acetoacetyl-CoA + NADPH + H+ (R01977, EC 1.1.1.36). Catalysed by acetoacetyl-CoA reductase: phbB (mma_0556).
(2S)-Ethylmalonyl-CoA <=> (2R)-Ethylmalonyl-CoA (R09979, EC 5.1.99.1). Catalysed by methylmalonyl-CoA/ethylmalonyl-CoA epimerase: mma_1881.
2-Oxoglutarate <=> L-Glutamate. L-Glutamate + NADP+ + H2O <=> 2-Oxoglutarate + Ammonia + NADPH + H+ (R00248, EC 1.4.1.13, 1.4.1.3, 1.4.1.4). Catalysed by glutamate dehydrogenase (NAD(P)+): gdhA1 (mma_0278); glutamate dehydrogenase (NADP+): gdhA2 (mma_1454); glutamate synthase (NADPH) large chain: gltB (mma_3301); glutamate synthase (NADPH) small chain: gltD (mma_3300).
5'-Methylthioadenosine <=> S-Methyl-5-thio-D-ribose 1-phosphate. 5'-Methylthioadenosine + Orthophosphate <=> Adenine + S-Methyl-5-thio-D-ribose 1-phosphate (R01402, EC 2.4.2.28). Catalysed by purine-nucleoside/S-methyl-5'-thioadenosine phosphorylase / adenosine deaminase: mma_1394.
4-Methylthio-2-oxobutanoic acid <=> L-Methionine. 4-Methylthio-2-oxobutanoic acid + L-Glutamate <=> L-Methionine + 2-Oxoglutarate (R07396, EC 2.6.1.57). Catalysed by aromatic-amino-acid transaminase: tyrB.
Uroporphyrinogen III <=> Precorrin 2. 2 S-Adenosyl-L-methionine + Uroporphyrinogen III <=> 2 S-Adenosyl-L-homocysteine + Precorrin 2 (R03194, EC 2.1.1.107). Catalysed by uroporphyrin-III C-methyltransferase: cobA (mma_0487), cysG (mma_2457); uroporphyrin-III C-methyltransferase: hemX (mma_1144).
Sirohydrochlorin <=> Cobalt-sirohydrochlorin. Sirohydrochlorin + Cobalt ion <=> Cobalt-sirohydrochlorin + 2 H+ (R05807, EC 4.99.1.3). Catalysed by sirohydrochlorin cobaltochelatase: mma_2458.
Cobyrinate <=> Cob(II)yrinate a,c diamide. Cobyrinate + 2 L-Glutamine + 2 ATP + 2 H2O <=> Cob(II)yrinate a,c diamide + 2 L-Glutamate + 2 ADP + 2 Orthophosphate (R05815, EC 6.3.5.11). Catalysed by cobyrinic acid a,c-diamide synthase: cobB (mma_1096).
Geranylgeranyl diphosphate <=> Prephytoene diphosphate. 2 Geranylgeranyl diphosphate <=> Diphosphate + Prephytoene diphosphate (R02065, EC 2.5.1.32). Catalysed by 15-cis-phytoene synthase: crtb (mma_1528).
Prephytoene diphosphate <=> 15-cis-Phytoene. Prephytoene diphosphate <=> Diphosphate + 15-cis-Phytoene (R04218, EC 2.5.1.32). Catalysed by 15-cis-phytoene synthase: crtb.
trans-Anhydromevalonate 5-phosphate <=> Isopentenyl phosphate. trans-Anhydromevalonate 5-phosphate <=> Isopentenyl phosphate + CO2 (R12895, EC 4.1.1.126). Catalysed by flavin prenyltransferase: ubiX.
5-Oxopentanoate <=> Glutarate. 5-Oxopentanoate + NAD+ + H2O <=> Glutarate + NADH + H+ (R02401, EC 1.2.1.20). Catalysed by succinate-semialdehyde dehydrogenase / glutarate-semialdehyde dehydrogenase: gabD (mma_2905).
L-2-Aminoadipate <=> 2-Oxoadipate. L-2-Aminoadipate + 2-Oxoglutarate <=> 2-Oxoadipate + L-Glutamate (R01939, EC 2.6.1.39). Catalysed by 2-aminoadipate transaminase: aro8 (mma_0702).
Hydrogenobyrinate <=> Hydrogenobyrinate a,c diamide. Hydrogenobyrinate + 2 L-Glutamine + 2 ATP + 2 H2O <=> Hydrogenobyrinate a,c diamide + 2 Orthophosphate + 2 L-Glutamate + 2 ADP (R05224, EC 6.3.5.9). Catalysed by cobyrinic acid a,c-diamide synthase: cobB.
2-Phosphoglycolate <=> Glycolate. 2-Phosphoglycolate + H2O <=> Glycolate + Orthophosphate (R01334, EC 3.1.3.18). Catalysed by phosphoglycolate phosphatase: gph1 (mma_0236), gph2 (mma_1348).
Glycolate + Oxygen <=> Glyoxylate + Hydrogen peroxide (R00475, EC 1.1.3.15). Catalysed by glycolate dehydrogenase FAD-linked subunit: glcD1 (mma_0335); glycolate dehydrogenase FAD-binding subunit: glcE (mma_0336); glycolate dehydrogenase iron-sulfur subunit: glcF (mma_0337).
Glyoxylate + L-Glutamate <=> 2-Oxoglutarate + Glycine. Glycine + 2-Oxoglutarate <=> Glyoxylate + L-Glutamate (R00372, EC 2.6.1.44, 2.6.1.-). Catalysed by alanine-glyoxylate transaminase / serine-glyoxylate transaminase / serine-pyruvate transaminase: mma_0436; 2-aminoadipate transaminase: aro8.
Glyoxylate <=> Glycine. L-Alanine + Glyoxylate <=> Pyruvate + Glycine (R00369, EC 2.6.1.44, 2.6.1.-). Catalysed by alanine-glyoxylate transaminase / serine-glyoxylate transaminase / serine-pyruvate transaminase: mma_0436; 2-aminoadipate transaminase: aro8.
Hydroxypyruvate <=> D-Glycerate. D-Glycerate + NADP+ <=> Hydroxypyruvate + NADPH + H+ (R01392, EC 1.1.1.79, 1.1.1.81). Catalysed by glyoxylate/hydroxypyruvate/2-ketogluconate reductase: mma_0721.
Glycine <=> Ammonia. Glycine + Tetrahydrofolate + NAD+ <=> 5,10-Methylenetetrahydrofolate + Ammonia + CO2 + NADH + H+ (R01221, EC 1.4.1.27). Catalysed by dihydrolipoyl dehydrogenase: lpdA, pdhD1, pdhD2.
Uridine <=> alpha-D-Ribose 1-phosphate. Uridine + Orthophosphate <=> Uracil + alpha-D-Ribose 1-phosphate (R01876, EC 2.4.2.2). Catalysed by purine/pyrimidine-nucleoside phosphorylase: mma_0846.
Demethylmenaquinol <=> Menaquinol. Demethylmenaquinol + S-Adenosyl-L-methionine <=> Menaquinol + S-Adenosyl-L-homocysteine (R09736, EC 2.1.1.163). Catalysed by demethylmenaquinone methyltransferase / 2-methoxy-6-polyprenyl-1,4-benzoquinol methylase: ubiE.
5-Carboxy-2-pentenoyl-CoA <=> (3S)-3-Hydroxyadipyl-CoA. 5-Carboxy-2-pentenoyl-CoA + H2O <=> (3S)-3-Hydroxyadipyl-CoA (R06942, EC 4.2.1.17). Catalysed by enoyl-CoA hydratase: paaG1.
3-Oxoadipyl-CoA <=> Succinyl-CoA. Succinyl-CoA + Acetyl-CoA <=> CoA + 3-Oxoadipyl-CoA (R00829, EC 2.3.1.16). Catalysed by acetyl-CoA acyltransferase: fadA.
Coproporphyrin III <=> Fe-coproporphyrin III. Fe-coproporphyrin III + 2 H+ <=> Coproporphyrin III + Fe2+ (R11329, EC 4.99.1.9). Catalysed by protoporphyrin/coproporphyrin ferrochelatase: hemH.
L-Leucine <=> 4-Methyl-2-oxopentanoate. L-Leucine + 2-Oxoglutarate <=> 4-Methyl-2-oxopentanoate + L-Glutamate (R01090, EC 2.6.1.42). Catalysed by branched-chain amino acid aminotransferase: ilvE.
Pyruvate <=> L-Alanine. L-Alanine + 2-Oxoglutarate <=> Pyruvate + L-Glutamate (R00258, EC 2.6.1.2). Catalysed by alanine-synthesizing transaminase: aspB1 (mma_1311).
Anthraniloyl-CoA <=> 2-Methylquinolin-4-ol. Anthraniloyl-CoA + 2 Malonyl-CoA <=> 2-Methylquinolin-4-ol + 3 CO2 + 3 CoA (R12049, EC 2.3.1.-). Catalysed by acyl carrier protein: acpP (mma_1359).
Indoleglycerol phosphate <=> Indole. Indoleglycerol phosphate <=> Indole + D-Glyceraldehyde 3-phosphate (R02340, EC 4.2.1.20). Catalysed by tryptophan synthase alpha chain: trpA; tryptophan synthase beta chain: trpB.
Acetate <=> Acetyl-CoA. ATP + Acetate + CoA <=> AMP + Diphosphate + Acetyl-CoA (R00235, EC 6.2.1.1). Catalysed by acetyl-CoA synthetase: acs (mma_0882).
5,10-Methylenetetrahydrofolate <=> 5-Methyltetrahydrofolate. 5-Methyltetrahydrofolate + NAD+ <=> 5,10-Methylenetetrahydrofolate + NADH + H+ (R07168, EC 1.5.1.54). Catalysed by methylenetetrahydrofolate reductase (NADH): metF (mma_3194).
Thiamin monophosphate <=> Thiamine. Thiamin monophosphate + H2O <=> Thiamine + Orthophosphate (R02135, EC 3.1.3.100). Catalysed by ribosome biogenesis GTPase / thiamine phosphate phosphatase: engC (mma_0849).
3-Ureidopropionate <=> beta-Alanine. 3-Ureidopropionate + H2O <=> beta-Alanine + CO2 + Ammonia (R00905, EC 3.5.1.6). Catalysed by beta-ureidopropionase / N-carbamoyl-L-amino-acid hydrolase: mma_0511, amaB2 (mma_0662).
(R)-3-Ureidoisobutyrate <=> (R)-3-Amino-2-methylpropanoate. (R)-3-Ureidoisobutyrate + H2O <=> (R)-3-Amino-2-methylpropanoate + CO2 + Ammonia (R04666, EC 3.5.1.6). Catalysed by beta-ureidopropionase / N-carbamoyl-L-amino-acid hydrolase: mma_0511, amaB2.
L-Histidine <=> Urocanate. L-Histidine <=> Urocanate + Ammonia (R01168, EC 4.3.1.3). Catalysed by histidine ammonia-lyase: hutH (mma_0515).
5-Hydroxyisourate <=> 5-Hydroxy-2-oxo-4-ureido-2,5-dihydro-1H-imidazole-5-carboxylate. 5-Hydroxyisourate + H2O <=> 5-Hydroxy-2-oxo-4-ureido-2,5-dihydro-1H-imidazole-5-carboxylate (R06601, EC 3.5.2.17). Catalysed by 5-hydroxyisourate hydrolase: mma_0518.
(S)-Allantoin <=> Allantoate. (S)-Allantoin + H2O <=> Allantoate (R02425, EC 3.5.2.5). Catalysed by allantoinase: mma_0517.
L-Threonine <=> 2-Oxobutanoate. L-Threonine <=> 2-Oxobutanoate + Ammonia (R00996, EC 4.3.1.19). Catalysed by threonine dehydratase: ilvA (mma_3116).
7,8-Dihydroneopterin 3'-triphosphate <=> 6-Pyruvoyltetrahydropterin. 7,8-Dihydroneopterin 3'-triphosphate <=> 6-Pyruvoyltetrahydropterin + Triphosphate (R04286, EC 4.2.3.12). Catalysed by 6-pyruvoyltetrahydropterin/6-carboxytetrahydropterin synthase: ptpS.
L-Serine <=> O-Acetyl-L-serine. L-Serine + Acetyl-CoA <=> O-Acetyl-L-serine + CoA (R00586, EC 2.3.1.30). Catalysed by serine O-acetyltransferase: cysE2 (mma_2113), cysE3 (mma_2487).
L-Arginine <=> CO2 + Ammonia. L-Arginine + 2 H2O <=> L-Ornithine + CO2 + 2 Ammonia (R13308, EC 3.5.3.27). Catalysed by arginine dihydrolase: mma_0148.
(2R)-3-Sulfolactate <=> 3-Sulfopyruvate. (2R)-3-Sulfolactate + NAD+ <=> 3-Sulfopyruvate + NADH + H+ (R07136, EC 1.1.1.37). Catalysed by malate dehydrogenase: mdh.
Sedoheptulose 7-phosphate <=> D-glycero-beta-D-manno-Heptose 7-phosphate (R05645, EC 5.3.1.28). Catalysed by D-sedoheptulose 7-phosphate isomerase: gmhA.
D-glycero-beta-D-manno-Heptose 1,7-bisphosphate <=> D-glycero-beta-D-manno-Heptose 1-phosphate. D-glycero-beta-D-manno-Heptose 1,7-bisphosphate + H2O <=> D-glycero-beta-D-manno-Heptose 1-phosphate + Orthophosphate (R05647, EC 3.1.3.82). Catalysed by D-glycero-D-manno-heptose 1,7-bisphosphate phosphatase: mma_0424.
3-Oxopropanoate <=> Acetyl-CoA. 3-Oxopropanoate + CoA + NAD+ <=> Acetyl-CoA + CO2 + NADH + H+ (R00705, EC 1.2.1.18, 1.2.1.27). Catalysed by malonate-semialdehyde dehydrogenase (acetylating) / methylmalonate-semialdehyde dehydrogenase: mmsA (mma_3642).
3-Oxopropanoate <=> Acetyl-CoA. 3-Oxopropanoate + CoA + NADP+ <=> Acetyl-CoA + CO2 + NADPH + H+ (R00706, EC 1.2.1.18). Catalysed by malonate-semialdehyde dehydrogenase (acetylating) / methylmalonate-semialdehyde dehydrogenase: mmsA.
1-Dephospho-KDO2-lipid A <=> 1-PEtN-KDO2-lipid A. Phosphatidylethanolamine + 1-Dephospho-KDO2-lipid A <=> Diacylglycerol + 1-PEtN-KDO2-lipid A (R12202, EC 2.7.8.43). Catalysed by lipid A ethanolaminephosphotransferase: yjdB (mma_0057), mma_1764.
4'-Dephosphorylated 1-PEtN-KDO-lipid A <=> H. pylori KDO-lipid A. 4'-Dephosphorylated 1-PEtN-KDO-lipid A + H2O <=> H. pylori KDO-lipid A + (R)-3-(Tetradecanoyloxy)hexadecanoic acid (R12204, EC 3.1.1.-). Catalysed by lipid A 3-O-deacylase: mma_2597.
(Z)-3-Ureidoacrylate peracid <=> (Z)-3-Peroxyaminoacrylate. (Z)-3-Ureidoacrylate peracid + H2O <=> (Z)-3-Peroxyaminoacrylate + Carbamate (R09947, EC 3.5.1.110). Catalysed by ureidoacrylate peracid hydrolase: mma_3561.
L-Serine <=> Pyruvate. L-Serine <=> Pyruvate + Ammonia (R00220, EC 4.3.1.17, 4.3.1.19). Catalysed by L-serine dehydratase: sdaA (mma_3335); threonine dehydratase: ilvA.
8-Amino-7-(carboxyamino)nonanoate <=> Dethiobiotin. 8-Amino-7-(carboxyamino)nonanoate + ATP <=> Dethiobiotin + ADP + Orthophosphate (R12934, EC 6.3.3.3). Catalysed by dethiobiotin synthetase: bioD.
CDP-4-dehydro-6-deoxy-D-glucose <=> CDP-4-dehydro-3,6-dideoxy-D-glucose. CDP-4-dehydro-3,6-dideoxy-D-glucose + NAD+ + H2O <=> CDP-4-dehydro-6-deoxy-D-glucose + NADH + H+ (R03391, EC 1.17.1.1). Catalysed by CDP-4-dehydro-6-deoxyglucose reductase, E3: ascD (mma_0684).
CDP-4-dehydro-6-deoxy-D-glucose <=> CDP-4-dehydro-3,6-dideoxy-D-glucose. CDP-4-dehydro-3,6-dideoxy-D-glucose + NADP+ + H2O <=> CDP-4-dehydro-6-deoxy-D-glucose + NADPH + H+ (R03392, EC 1.17.1.1). Catalysed by CDP-4-dehydro-6-deoxyglucose reductase, E3: ascD.
L-Histidine <=> Hercynine. L-Histidine + 3 S-Adenosyl-L-methionine + H+ <=> Hercynine + 3 S-Adenosyl-L-homocysteine (R01169, EC 2.1.1.44). Catalysed by L-histidine Nalpha-methyltransferase: mma_1195.
UDP-2-acetamido-3-amino-2,3-dideoxy-alpha-D-glucuronate <=> UDP-2,3-diacetamido-2,3-dideoxy-alpha-D-glucuronate. Acetyl-CoA + UDP-2-acetamido-3-amino-2,3-dideoxy-alpha-D-glucuronate <=> CoA + UDP-2,3-diacetamido-2,3-dideoxy-alpha-D-glucuronate (R10100, EC 2.3.1.201). Catalysed by UDP-2-acetamido-3-amino-2,3-dideoxy-glucuronate N-acetyltransferase: mma_2279.
1D-myo-Inositol 3-phosphate <=> myo-Inositol. 1D-myo-Inositol 3-phosphate + H2O <=> myo-Inositol + Orthophosphate (R01187, EC 3.1.3.25). Catalysed by myo-inositol-1(or 4)-monophosphatase: suhB (mma_1298).
(S)-Malate <=> Pyruvate + CO2. (S)-Malate + NADP+ <=> Pyruvate + CO2 + NADPH + H+ (R00216, EC 1.1.1.40). Catalysed by malate dehydrogenase (oxaloacetate-decarboxylating)(NADP+): maeB (mma_0611).
Dihydrolipoylprotein <=> Lipoylprotein. Dihydrolipoylprotein + NAD+ <=> Lipoylprotein + NADH + H+ (R03815, EC 1.8.1.4). Catalysed by dihydrolipoyl dehydrogenase: lpdA, pdhD1, pdhD2.
UDP-alpha-D-galactose <=> UDP-glucose. UDP-glucose <=> UDP-alpha-D-galactose (R00291, EC 5.1.3.2). Catalysed by UDP-glucose 4-epimerase: galE (mma_0644).
1-Acyl-sn-glycerol 3-phosphate <=> Phosphatidate. Phosphatidate + CoA <=> 1-Acyl-sn-glycerol 3-phosphate + Acyl-CoA (R02241, EC 2.3.1.51). Catalysed by 1-acyl-sn-glycerol-3-phosphate acyltransferase: plsC1 (mma_0423), plsC2 (mma_2945).
3-(Methylthio)propanoyl-CoA <=> 3-(Methylthio)acryloyl-CoA. 3-(Methylthio)propanoyl-CoA + Acceptor <=> 3-(Methylthio)acryloyl-CoA + Reduced acceptor (R11130, EC 1.3.99.41). Catalysed by 3-(methylsulfanyl)propanoyl-CoA dehydrogenase: mma_0587, mma_3091.
Succinate semialdehyde <=> Succinate. Succinate semialdehyde + NAD+ + H2O <=> Succinate + NADH + H+ (R00713, EC 1.2.1.16). Catalysed by succinate-semialdehyde dehydrogenase / glutarate-semialdehyde dehydrogenase: gabD.
Succinate semialdehyde <=> Succinate. Succinate semialdehyde + NADP+ + H2O <=> Succinate + NADPH + H+ (R00714, EC 1.2.1.16, 1.2.1.79). Catalysed by succinate-semialdehyde dehydrogenase / glutarate-semialdehyde dehydrogenase: gabD.
Prephenate <=> L-Arogenate. Oxaloacetate + L-Arogenate <=> L-Aspartate + Prephenate (R01731, EC 2.6.1.57). Catalysed by aromatic-amino-acid transaminase: tyrB.
L-Arogenate <=> L-Phenylalanine. L-Arogenate <=> L-Phenylalanine + H2O + CO2 (R00691, EC 4.2.1.51). Catalysed by chorismate mutase / prephenate dehydratase: pheA.
D-Glucose 1-phosphate <=> D-Glucose 6-phosphate (R08639, EC 5.4.2.2). Catalysed by phosphomannomutase / phosphoglucomutase: algC.
Hexadecanoic acid <=> Palmitoyl-CoA. ATP + Hexadecanoic acid + CoA <=> AMP + Palmitoyl-CoA + Diphosphate (R01280, EC 6.2.1.3). Catalysed by long-chain-fatty-acid---CoA ligase: fadD (mma_0275).
Ubiquinone + NADH + H+ => Ubiquinol + NAD+. Ubiquinone + NADH + H+ + 4 H+ <=> Ubiquinol + NAD+ + 4 H+ (R11945, EC 7.1.1.2). Catalysed by NADH-quinone oxidoreductase subunit A: nuoA (mma_1462); NADH-quinone oxidoreductase subunit B: nuoB (mma_1463); NADH-quinone oxidoreductase subunit C: nuoC (mma_1464); NADH-quinone oxidoreductase subunit D: nuoD (mma_1465); NADH-quinone oxidoreductase subunit E: nuoE (mma_1466); NADH-quinone oxidoreductase subunit F: nuoF (mma_1467); NADH-quinone oxidoreductase subunit G: nuoG (mma_1468); NADH-quinone oxidoreductase subunit H: nuoH (mma_1469); NADH-quinone oxidoreductase subunit I: nuoI (mma_1470); NADH-quinone oxidoreductase subunit J: nuoJ (mma_1471); NADH-quinone oxidoreductase subunit K: nuoK (mma_1472); NADH-quinone oxidoreductase subunit L: nuoL (mma_1473); NADH-quinone oxidoreductase subunit M: nuoM (mma_1474); NADH-quinone oxidoreductase subunit N: nuoN (mma_1475).
D-Ribose 5-phosphate <=> 5-Phospho-alpha-D-ribose 1-diphosphate. ATP + D-Ribose 5-phosphate <=> AMP + 5-Phospho-alpha-D-ribose 1-diphosphate (R01049, EC 2.7.6.1). Catalysed by ribose-phosphate pyrophosphokinase: prsA (mma_3128).
Thiosulfate <=> Sulfate. Thiosulfate + 5 H2O + 8 Ferricytochrome c <=> 2 Sulfate + 8 Ferrocytochrome c + 10 H+ (R10151). Catalysed by L-cysteine S-thiosulfotransferase: soxA (mma_0451); L-cysteine S-thiosulfotransferase: mma_0452; S-sulfosulfanyl-L-cysteine sulfohydrolase: soxB (mma_0453); sulfane dehydrogenase subunit SoxC: soxC (mma_0446); sulfur-oxidizing protein SoxY: mma_0449; sulfur-oxidizing protein SoxZ: soxZ (mma_0450); S-disulfanyl-L-cysteine oxidoreductase SoxD: mma_0447.
2-Oxoadipate <=> Glutaryl-CoA. 2-Oxoadipate + CoA + NAD+ <=> Glutaryl-CoA + CO2 + NADH + H+ (R01933, EC 1.2.1.-). Catalysed by dihydrolipoyl dehydrogenase: lpdA, pdhD1, pdhD2; 2-oxoglutarate dehydrogenase E2 component (dihydrolipoamide succinyltransferase): sucB.
Malonyl-[acyl-carrier protein] + Hexadecanoyl-[acp] <=> 3-Oxostearoyl-[acp]. Hexadecanoyl-[acp] + Malonyl-[acyl-carrier protein] <=> 3-Oxostearoyl-[acp] + Acyl-carrier protein + CO2 (R07762, EC 2.3.1.179). Catalysed by 3-oxoacyl-[acyl-carrier-protein] synthase II: fabF1, fabF2, fabF3.
(3R)-3-Hydroxyoctadecanoyl-[acyl-carrier protein] <=> (2E)-Octadecenoyl-[acp]. (3R)-3-Hydroxyoctadecanoyl-[acyl-carrier protein] <=> (2E)-Octadecenoyl-[acp] + H2O (R07764, EC 2.3.1.-, 4.2.1.-). Catalysed by 3-hydroxyacyl-[acyl-carrier-protein] dehydratase: fabZ.
(2E)-Octadecenoyl-[acp] <=> Octadecanoyl-[acyl-carrier protein]. (2E)-Octadecenoyl-[acp] + NADH + H+ <=> Octadecanoyl-[acyl-carrier protein] + NAD+ (R07765, EC 1.3.1.9). Catalysed by enoyl-[acyl-carrier protein] reductase I: fabI.
Retinol <=> Retinal. Retinol + NAD+ <=> Retinal + NADH + H+ (R02124, EC 1.1.1.1). Catalysed by S-(hydroxymethyl)glutathione dehydrogenase / alcohol dehydrogenase: adhC (mma_0221), adhI (mma_1172).
CoA <=> Acyl-carrier protein. CoA + Apo-[acyl-carrier protein] <=> Adenosine 3',5'-bisphosphate + Acyl-carrier protein (R01625, EC 2.7.8.7). Catalysed by holo-[acyl-carrier protein] synthase: acpS (mma_1374).
Acetoacetyl-CoA <=> Acetoacetate. Succinyl-CoA + Acetoacetate <=> Succinate + Acetoacetyl-CoA (R00410, EC 2.8.3.5). Catalysed by 3-oxoacid CoA-transferase subunit A: scoA (mma_1481); 3-oxoacid CoA-transferase subunit B: scoB (mma_1482).
(R)-3-Hydroxybutanoyl-CoA <=> Poly-beta-hydroxybutyrate. n (R)-3-Hydroxybutanoyl-CoA <=> Poly-beta-hydroxybutyrate + n CoA (R04254, EC 2.3.1.304). Catalysed by poly[(R)-3-hydroxyalkanoate] polymerase subunit PhaC: phbC (mma_1396).
Poly-beta-hydroxybutyrate <=> (R)-3-((R)-3-Hydroxybutanoyloxy)butanoate. Poly-beta-hydroxybutyrate + H2O <=> Poly[(R)-3-hydroxybutanoate]x + (R)-3-((R)-3-Hydroxybutanoyloxy)butanoate (R05118, EC 3.1.1.75). Catalysed by poly(3-hydroxybutyrate) depolymerase: depA (mma_0718).
3-Oxopropanoate <=> beta-Alanine. L-Alanine + 3-Oxopropanoate <=> Pyruvate + beta-Alanine (R00907, EC 2.6.1.18). Catalysed by beta-alanine--pyruvate transaminase: mma_2491.
Propanoyl-CoA <=> 2-Methylacetoacetyl-CoA. Propanoyl-CoA + Acetyl-CoA <=> CoA + 2-Methylacetoacetyl-CoA (R00927, EC 2.3.1.16). Catalysed by acetyl-CoA acyltransferase: fadA.
2,5-Dichloro-4-oxohex-2-enedioate <=> 2,5-Dichloro-carboxymethylenebut-2-en-4-olide. 2,5-Dichloro-carboxymethylenebut-2-en-4-olide + H2O <=> 2,5-Dichloro-4-oxohex-2-enedioate (R06835, EC 3.1.1.45). Catalysed by carboxymethylenebutenolidase: mma_0324.
L-Glutamate <=> L-Glutamine. L-Glutamine + H2O <=> L-Glutamate + Ammonia (R00256, EC 6.3.5.5). Catalysed by carbamoyl-phosphate synthase large subunit: carB, mma_2272; carbamoyl-phosphate synthase small subunit: carA.
L-Glutamate <=> D-Glutamate (R00260, EC 5.1.1.3). Catalysed by glutamate racemase: murI (mma_0879).
2-Oxoglutarate <=> L-Glutamate. 2 L-Glutamate + NADP+ <=> L-Glutamine + 2-Oxoglutarate + NADPH + H+ (R00114, EC 1.4.1.13). Catalysed by glutamate synthase (NADPH) large chain: gltB; glutamate synthase (NADPH) small chain: gltD.
L-Glutamate <=> (S)-1-Pyrroline-5-carboxylate. (S)-1-Pyrroline-5-carboxylate + NAD+ + 2 H2O <=> L-Glutamate + NADH + H+ (R00707, EC 1.2.1.88). Catalysed by RHH-type transcriptional regulator, proline utilization regulon repressor / proline dehydrogenase / delta 1-pyrroline-5-carboxylate dehydrogenase: putA.
2-Oxoglutarate <=> L-Glutamate. L-Glutamate + NAD+ + H2O <=> 2-Oxoglutarate + Ammonia + NADH + H+ (R00243, EC 1.4.1.3). Catalysed by glutamate dehydrogenase (NAD(P)+): gdhA1.
Glyoxylate <=> 2-Hydroxy-3-oxopropanoate. 2 Glyoxylate <=> 2-Hydroxy-3-oxopropanoate + CO2 (R00013, EC 4.1.1.47). Catalysed by tartronate-semialdehyde synthase: gcl (mma_0379).
Glyoxylate <=> Glycolate. Glycolate + NADP+ <=> Glyoxylate + NADPH + H+ (R00465, EC 1.1.1.79). Catalysed by glyoxylate/hydroxypyruvate/2-ketogluconate reductase: mma_0721.
L-erythro-4-Hydroxyglutamate <=> L-1-Pyrroline-3-hydroxy-5-carboxylate. L-1-Pyrroline-3-hydroxy-5-carboxylate + NAD+ + 2 H2O <=> L-erythro-4-Hydroxyglutamate + NADH + H+ (R04444, EC 1.2.1.88). Catalysed by RHH-type transcriptional regulator, proline utilization regulon repressor / proline dehydrogenase / delta 1-pyrroline-5-carboxylate dehydrogenase: putA.
L-erythro-4-Hydroxyglutamate <=> L-1-Pyrroline-3-hydroxy-5-carboxylate. L-1-Pyrroline-3-hydroxy-5-carboxylate + NADP+ + 2 H2O <=> L-erythro-4-Hydroxyglutamate + NADPH + H+ (R04445, EC 1.2.1.88). Catalysed by RHH-type transcriptional regulator, proline utilization regulon repressor / proline dehydrogenase / delta 1-pyrroline-5-carboxylate dehydrogenase: putA.
L-erythro-4-Hydroxyglutamate <=> L-4-Hydroxyglutamate semialdehyde. L-erythro-4-Hydroxyglutamate + NADH + H+ <=> L-4-Hydroxyglutamate semialdehyde + NAD+ + H2O (R05051, EC 1.2.1.88). Catalysed by RHH-type transcriptional regulator, proline utilization regulon repressor / proline dehydrogenase / delta 1-pyrroline-5-carboxylate dehydrogenase: putA.
(4R)-4-Hydroxy-2-oxoglutarate <=> L-erythro-4-Hydroxyglutamate. D-Aspartate + (4R)-4-Hydroxy-2-oxoglutarate <=> Oxaloacetate + L-erythro-4-Hydroxyglutamate (R05053, EC 2.6.1.21). Catalysed by D-alanine transaminase: dat (mma_3249).
